Pathway: Valine, leucine and isoleucine biosynthesis - Lactobacillus helveticus DPC 4571
KEGG pathway lhe00290
Organism: Lactobacillus helveticus DPC 4571 (Prokaryotes > Bacteria > Bacilli > Lactobacillus)
Derived from the reference map by orthology, which does not show that the pathway is active here.
Class: Metabolism > Amino acid metabolism

Reactions:
- 3-Methyl-2-oxobutanoic acid => L-Valine. L-Valine + 2-Oxoglutarate <=> 3-Methyl-2-oxobutanoic acid + L-Glutamate (R01214, EC 2.6.1.42). Catalysed by branched-chain amino acid aminotransferase: lhv_1426.
- (S)-3-Methyl-2-oxopentanoic acid => L-Isoleucine. L-Isoleucine + 2-Oxoglutarate <=> (S)-3-Methyl-2-oxopentanoic acid + L-Glutamate (R02199, EC 2.6.1.42). Catalysed by branched-chain amino acid aminotransferase: lhv_1426.
- L-Leucine <=> 4-Methyl-2-oxopentanoate. L-Leucine + 2-Oxoglutarate <=> 4-Methyl-2-oxopentanoate + L-Glutamate (R01090, EC 2.6.1.42). Catalysed by branched-chain amino acid aminotransferase: lhv_1426.
